Methionine and cysteine metabolism in Streptococcus pneumoniae GA58771
Subsystem of AGORA2 Streptococcus pneumoniae GA58771, a genome-scale metabolic model of Streptococcus pneumoniae GA58771, version 2.01. It holds 20 reactions and 21 genes.

1. Methyltransferase, EC 2.1.1.-
   5 Methyltetrahydropteroyltri L glutamate + S-Adenosyl-L-homocysteine + proton <=> S-Adenosyl-L-methionine + Tetrahydropteroyltri L glutamate  (cytosol)
   Genes: CN44_RS05905

2. S-adenosylhomocysteine nucleosidase reversible, EC 3.2.2.9
   S-Adenosyl-L-homocysteine + Water <=> Adenine + S-Ribosyl-L-homocysteine  (cytosol)
   Genes: CN44_RS08840 and CN44_RS08840

3. S-ribosylhomocysteine cleavage enzyme, EC 4.4.1.21
   S-Ribosyl-L-homocysteine => 4,5-dihydroxy-2,3-pentanedione + L-homocysteine  (cytosol)
   Genes: CN44_RS04900

4. O-Acetyl-L-homoserine acetate-lyase, EC 2.5.1.49
   O-Acetyl-L-homoserine + Reduced thioredoxin + thiosulfate(2-) <=> Acetate + proton + L-homocysteine + Sulfite + Oxidized thioredoxin  (cytosol)
   Genes: CN44_RS14230

5. cysteine synthase (Thiosulfate), EC 2.5.1.47
   O-Acetyl-L-serine + Reduced thioredoxin + thiosulfate(2-) <=> Acetate + L-cysteine + proton + Sulfite + Oxidized thioredoxin  (cytosol)
   Genes: CN44_RS13450

6. Cysteine Desulfhydrase, EC 4.4.1.1
   L-cysteine + Water => Hydrogen sulfide + Ammonium + Pyruvate  (cytosol)
   Genes: CN44_RS06280

7. O-acetylhomoserine (thiol)-lyase, EC 2.5.1.49
   O-Acetyl-L-homoserine + Hydrogen sulfide => Acetate + proton + L-homocysteine  (cytosol)
   Genes: 1105121.3.972.peg or 1105121.3.973.peg

8. Cystathionine Beta-Synthase, EC 4.2.1.22
   L-homocysteine + L-serine => L-cystathionine + Water  (cytosol)
   Genes: 1105121.3.2144_5.peg

9. cystathionine b-lyase, EC 4.4.1.8
   L-cystathionine + Water => L-homocysteine + Ammonium + Pyruvate  (cytosol)
   Genes: 1105121.3.659_18.peg

10. 5 methyltetrahydropteroyltriglutamate homocysteine S methyltransferase, EC 2.1.1.14
   5 Methyltetrahydropteroyltri L glutamate + L-homocysteine => L-methionine + Tetrahydropteroyltri L glutamate  (cytosol)
   Genes: 1105121.3.573_18.peg

11. Methionine Adenosyltransferase, EC 2.5.1.6
   ATP + Water + L-methionine => S-Adenosyl-L-methionine + hydrogenphosphate + Diphosphate  (cytosol)
   Genes: CN44_RS06650

12. L-methionine-S-oxide reductase, reversible, EC 1.8.4.13, 1.8.4.14
   L-Methionine Sulfoxide + Reduced thioredoxin <=> Water + L-methionine + Oxidized thioredoxin  (cytosol)
   Genes: CN44_RS06215 or CN44_RS07290

13. O-succinylhomoserine lyase reversible, EC 4.2.99.9
   L-cysteine + O-Succinyl-L-homoserine <=> L-cystathionine + proton + Succinate  (cytosol)
   Genes: CN44_RS09275

14. cysteine synthase, EC 2.5.1.47
   O-Acetyl-L-serine + Hydrogen sulfide => Acetate + L-cysteine + proton  (cytosol)
   Genes: 1105121.3.2144_5.peg

15. O-Acetyl-L-homoserine succinate-lyase (adding cysteine), EC 2.5.1.48
   O-Acetyl-L-homoserine + L-cysteine => Acetate + L-cystathionine + proton  (cytosol)
   Genes: 1105121.3.1301.peg

16. O-succinylhomoserine lyase (H2S), irreversible, EC 4.2.99.9
   Hydrogen sulfide + O-Succinyl-L-homoserine => proton + L-homocysteine + Succinate  (cytosol)
   Genes: CN44_RS14230

17. homoserine O-succinyltransferase, EC 2.3.1.46
   L-homoserine + Succinyl-CoA => Coenzyme A + O-Succinyl-L-homoserine  (cytosol)
   Genes: 1105121.3.1355.peg

18. O-succinylhomoserine lyase (elimination)
   Water + O-Succinyl-L-homoserine => 2-Oxobutanoate + proton + Ammonium + Succinate  (cytosol)
   Genes: CN44_RS09275

19. Serine acetyltransferase (EC 2.3.1.30)
   Acetyl-CoA + L-serine => O-Acetyl-L-serine + Coenzyme A  (cytosol)
   Genes: 1105121.3.2021_3.peg or 1105121.3.576_1.peg

20. L-Serine Ammonia-Lyase Ec:4.3.1.17
   L-serine => Ammonium + Pyruvate  (cytosol)
   Genes: CN44_RS03840 and CN44_RS03845